One subsystem of iCW773-gai (maozhitao/AutoEnzModel), a genome-scale metabolic model of Corynebacterium glutamicum ATCC 13032: 3 reactions.

- ATP [cytoplasm] + H2O [cytoplasm] + Biotin [extracellular] → H+ [cytoplasm] + ADP [cytoplasm] + Phosphate [cytoplasm] + Biotin [cytoplasm]. BIOTIN_t, no gene assigned.
- ATP + H+ + Biotin → Diphosphate + Biotinyl-5-AMP in the cytoplasm. Biotin:CoA ligase (AMP-forming), no gene assigned.
- Biotinyl-5-AMP + Apo-[carboxylase] ⇌ H+ + AMP + Holo-[carboxylase] in the cytoplasm. Biotinyl-5'-AMP:apo-[carboxylase] ligase (AMP-forming), no gene assigned.

Subsystem: Biotin metabolism